Valine, leucine, and isoleucine metabolism in Escherichia coli DEC12C
Subsystem of AGORA2 Escherichia coli DEC12C, a genome-scale metabolic model of Escherichia coli DEC12C, version 2.01. It holds 32 reactions and 36 genes.

reaction | equation | compartment | EC | gene rule | PMID
ACOADH2: acyl-CoA dehydrogenase (Isobutiryl-CoA) | 2 isobutyryl-CoA(4-) + O2 => 2 2-Methylprop-2-enoyl-CoA + 2 Water | cytosol | 1.3.8.1 | BC87_RS21740 | -
ALAM: (2S)-alpha-Leucine 2,3-aminomutase | L-leucine <=> (3R)-beta-Leucine | cytosol | - | BC87_RS10960 | -
DHAD1: dihydroxy-acid dehydratase (2,3-dihydroxy-3-methylbutanoate) | (R)-2,3-Dihydroxy-3-methylbutanoate => 3-methyl-2-oxobutanoate + Water | cytosol | 4.2.1.9 | 868193.3.5027.peg | -
3MOBS: 3-methyl-2-oxobutanoate synthase | 3-Carboxy-3-hydroxy-4-methylpentanoate + Coenzyme A + proton <=> 3-methyl-2-oxobutanoate + Acetyl-CoA + Water | cytosol | 2.3.3.13, 4.1.3.12 | 868193.3.545.peg | -
VALTA: Valine Transaminase | 2-Oxoglutarate + L-valine <=> 3-methyl-2-oxobutanoate + L-glutamate | cytosol | 2.6.1.42, 2.6.1.6 | 868193.3.5026_18.peg | -
VPAMTr: Valine-pyruvate aminotransferase, reversible | Pyruvate + L-valine <=> 3-methyl-2-oxobutanoate + L-alanine | cytosol | 2.6.1.66 | 868193.3.4807.peg | -
ILETA: Isoleucine Transaminase | 2-Oxoglutarate + L-isoleucine <=> 3-methyl-2-oxopentanoate + L-glutamate | cytosol | 2.6.1.42 | 868193.3.5026_18.peg | -
OIVD3: 2-oxoisovalerate dehydrogenase (acylating; 3-methyl-2-oxopentanoate) | 3-methyl-2-oxopentanoate + Coenzyme A + Nicotinamide adenine dinucleotide => 2-methylbutanoyl-CoA(4-) + Carbon dioxide + Nicotinamide adenine dinucleotide - reduced | cytosol | 1.2.1.25 | - | -
ACOAD20: (S)-2-methylbutanoyl-CoA:oxygen 2,3-oxidoreductase | 2 2-methylbutanoyl-CoA(4-) + O2 => 2 2-methylcrotonoyl-CoA(4-) + 2 Water | cytosol | 1.3.8.1 | BC87_RS21740 | -
LEUTA: Leucine Transaminase | 2-Oxoglutarate + L-leucine <=> 4-methyl-2-oxopentanoate + L-glutamate | cytosol | 2.6.1.42, 2.6.1.6, 2.6.1.67 | 868193.3.5026_18.peg | -
OIVD1r: 2-oxoisovalerate dehydrogenase (acylating; 4-methyl-2-oxopentaoate) | 4-methyl-2-oxopentanoate + Coenzyme A + Nicotinamide adenine dinucleotide <=> Carbon dioxide + Isovaleryl-CoA + Nicotinamide adenine dinucleotide - reduced | cytosol | 1.2.1.25 | - | -
HIBD: 3 hydroxyisobutyrate dehydrogenase | 3-hydroxy-2-methylpropanoate + Nicotinamide adenine dinucleotide => 2-methyl-3-oxopropanoate + proton + Nicotinamide adenine dinucleotide - reduced | cytosol | 1.1.1.31 | BC87_RS10600 or BC87_RS02710 | -
IPMD2: (2R,3S)-3-methylmalate:NAD+ oxidoreductase | D-erythro-3-Methylmalate + Nicotinamide adenine dinucleotide => 2-Oxobutanoate + Carbon dioxide + Nicotinamide adenine dinucleotide - reduced | cytosol | - | 868193.3.544.peg | -
ACHBPL: (S)-2-Aceto-2-hydroxybutanoate pyruvate-lyase (carboxylating) | 2-Oxobutanoate + Hydroxy ethyl Thiamin diphosphate <=> (S)-2-Aceto-2-hydroxybutanoate + Thiamine diphosphate | cytosol | 2.2.1.6 | 868193.3.4935_7.peg or 868193.3.4936_6.peg or 868193.3.5024_6.peg or 868193.3.5025_7.peg or 868193.3.549_6.peg or 868193.3.550_6.peg or 868193.3.551_7.peg | -
2AHBUTI: (S)-2-Aceto-2-hydroxybutanoate isomerase | (S)-2-Aceto-2-hydroxybutanoate <=> (R)-3-Hydroxy-3-methyl-2-oxopentanoate | cytosol | 1.1.1.86, 5.4.99.3 | (WP_000024951.1 or BC87_RS03080) or (BC87_RS03080 or WP_000024951.1) | -
23DHMPO: (R)-2,3-Dihydroxy-3-methylpentanoate:NADP+ oxidoreductase | (R)-2,3-Dihydroxy-3-methylpentanoate + Nicotinamide adenine dinucleotide phosphate <=> (R)-3-Hydroxy-3-methyl-2-oxopentanoate + proton + Nicotinamide adenine dinucleotide phosphate - reduced | cytosol | 1.1.1.86 | (WP_000024951.1 or BC87_RS03080) or (BC87_RS03080 or WP_000024951.1) | -
KARA2: ketol-acid reductoisomerase (2-Acetolactate) | (S)-2-Aceto-2-hydroxybutanoate + proton + Nicotinamide adenine dinucleotide phosphate - reduced <=> (R)-2,3-Dihydroxy-3-methylpentanoate + Nicotinamide adenine dinucleotide phosphate | cytosol | 1.1.1.86 | 868193.3.5030.peg | -
DHAD2: Dihydroxy-acid dehydratase (2,3-dihydroxy-3-methylpentanoate) | (R)-2,3-Dihydroxy-3-methylpentanoate => 3-methyl-2-oxopentanoate + Water | cytosol | 4.2.1.9 | 868193.3.5027.peg | -
ACLS_a: pyruvatethiamin diphosphate acetaldehydetransferase | proton + Pyruvate + Thiamine diphosphate => Carbon dioxide + Hydroxy ethyl Thiamin diphosphate | cytosol | 2.2.1.6 | ((BC87_RS22830 or BC87_RS03585 or BC87_RS03105 or WP_001252744.1) and (BC87_RS03110 or BC87_RS03580)) or (WP_000003820.1 or BC87_RS22665) or WP_000168480.1 | -
ACLS_b: 2-Acetolactate pyruvate-lyase (carboxylating) | (S)-2-Acetolactate + Thiamine diphosphate <=> Hydroxy ethyl Thiamin diphosphate + Pyruvate | cytosol | 2.2.1.6 | 868193.3.4935_7.peg or 868193.3.4936_6.peg or 868193.3.5024_6.peg or 868193.3.5025_7.peg or 868193.3.549_6.peg or 868193.3.550_6.peg or 868193.3.551_7.peg | -
ACLS: acetolactate synthase | proton + 2 Pyruvate => (S)-2-Acetolactate + Carbon dioxide | cytosol | 2.2.1.6 | WP_000168480.1 | -
ALACI: (S)-2-Acetolactate isomerase | (S)-2-Acetolactate <=> 2-Oxo-3-hydroxyisovalerate | cytosol | 5.4.99.3, 1.1.1.86 | 868193.3.5030.peg | -
KARA3: ketol-acid reductoisomerase (2,3-dihydroxy-3-methylbutanoate) | (R)-2,3-Dihydroxy-3-methylbutanoate + Nicotinamide adenine dinucleotide phosphate <=> 2-Oxo-3-hydroxyisovalerate + proton + Nicotinamide adenine dinucleotide phosphate - reduced | cytosol | 1.1.1.86 | 868193.3.5030.peg | -
KARA1: ketol-acid reductoisomerase (2,3-dihydroxy-3-methylbutanoate) | (R)-2,3-Dihydroxy-3-methylbutanoate + Nicotinamide adenine dinucleotide phosphate <=> (S)-2-Acetolactate + proton + Nicotinamide adenine dinucleotide phosphate - reduced | cytosol | 1.1.1.86 | 868193.3.5030.peg | -
LPAMS: Lipoamide synthase | S-Acetyldihydrolipoamide + Thiamine diphosphate => Hydroxy ethyl Thiamin diphosphate + lipoamide | cytosol | 1.2.4.1 | WP_000003820.1 or BC87_RS22665 | -
IPMDr: 3-isopropylmalate dehydrogenase (EC 1.1.1.85) | 3-Carboxy-2-hydroxy-4-methylpentanoate + Nicotinamide adenine dinucleotide <=> 3-Carboxy-4-methyl-2-oxopentanoate + proton + Nicotinamide adenine dinucleotide - reduced | cytosol | 1.1.1.85 | 868193.3.544.peg | -
OMCDC: 2-Oxo-4-methyl-3-carboxypentanoate decarboxylation | 3-Carboxy-4-methyl-2-oxopentanoate + proton => 4-methyl-2-oxopentanoate + Carbon dioxide | cytosol | 1.1.1.85 | - | -
IPPMIa: 3-isopropylmalate dehydratase | 3-Carboxy-2-hydroxy-4-methylpentanoate <=> 2-Isopropylmaleate + Water | cytosol | 4.2.1.33 | 868193.3.542_16.peg or 868193.3.543_15.peg | -
IPPMIb: 2-isopropylmalate hydratase | 2-Isopropylmaleate + Water <=> 3-Carboxy-3-hydroxy-4-methylpentanoate | cytosol | 4.2.1.33 | 868193.3.542_16.peg or 868193.3.543_15.peg | -
MACCOAT: 2-Methylacetyl-CoA thiolase | 2-methylacetoacetyl-CoA(4-) + Coenzyme A => Acetyl-CoA + Propanoyl-CoA | cytosol | 2.3.1.16 | WP_000438743.1 or WP_000531954.1 or BC87_RS10595 or BC87_RS02715 | -
MMCD: Methylmalonyl Coenzyme A Decarboxylase | proton + (S)-methylmalonyl-CoA(5-) => Carbon dioxide + Propanoyl-CoA | cytosol | 4.1.1.9 | WP_000122063.1 or BC87_RS07460 | -
MMCOAHL: (2R,3S)-2-methylmalyl-CoA hydro-lyase (2-methylfumaryl-CoA-forming) | L-erythro-3-Methylmalyl-CoA <=> Water + proton + Mesaconyl-CoA | cytosol | - | BC87_RS02710 or BC87_RS10600 | -

Genes: WP_000024951.1, BC87_RS03080, 868193.3.545.peg, 868193.3.4935_7.peg, 868193.3.4936_6.peg, 868193.3.5024_6.peg, 868193.3.5025_7.peg, 868193.3.549_6.peg, 868193.3.550_6.peg, 868193.3.551_7.peg, WP_000168480.1, BC87_RS22830, BC87_RS03585, BC87_RS03105, WP_001252744.1, BC87_RS03110, BC87_RS03580, WP_000003820.1, BC87_RS22665, BC87_RS21740, 868193.3.5030.peg, BC87_RS10960, 868193.3.5027.peg, BC87_RS10600, BC87_RS02710, 868193.3.5026_18.peg, 868193.3.544.peg, 868193.3.542_16.peg, 868193.3.543_15.peg, WP_000438743.1, WP_000531954.1, BC87_RS10595, BC87_RS02715, WP_000122063.1, BC87_RS07460, 868193.3.4807.peg